Amino Acid Metabolism in an organism or community that the file does not name
Subsystem of Sphingobium_AP49_pacbio.gbk_genome_proteins_newids (pranjan77/syncom_tests), a genome-scale metabolic model of an organism or community that the file does not name. It holds 10 reactions and 2 genes.
The model file names no subsystems; reactions are grouped by the subsystem or pathway that their identifiers have in BiGG, VMH, KEGG or MetaCyc, so a group may be only a fragment of its pathway.

1. 2-Acetolactate methylmutase (2ACLMM)
   (S)-2-Acetolactate -> 2-Oxo-3-hydroxyisovalerate  (cytosol)

2. (R)-2,3-Dihydroxy-3-methylbutanoate:NADP+ oxidoreductase (KARA4)
   (R)-2,3-Dihydroxy-3-methylbutanoate + NADP+ <-> 2-Oxo-3-hydroxyisovalerate + H+ + NADPH  (cytosol)

3. Acetolactate synthase (ACLS_b), EC 2.2.1.6
   (S)-2-Acetolactate + Thiamine diphosphate <-> Hydroxy ethyl Thiamin diphosphate + Pyruvate  (cytosol)

4. O3-Acetyl-L-serine acetate-lyase (adding hydrogen sulfide) (ACSERHS)
   O-Acetyl-L-serine + Reduced thioredoxin + Thiosulfate -> Acetate + L-Cysteine + Sulfite + Oxidized thioredoxin + H+  (cytosol)
   Genes: Sphingobium_AP49_pacbio_PROKKA_03694

5. Aspartate-semialdehyde dehydrogenase (ASAD_1)
   4-Phospho-L-aspartate + NADPH + H+ <-> L-Aspartate 4-semialdehyde + NADP+ + Phosphate  (cytosol)

6. L-Aspartate 2-oxoglutarate aminotransferase (LASP2OA)
   L-Arogenate + Oxaloacetate <-> L-Aspartate + Prephenate + H+  (cytosol)

7. 5-methyltetrahydropteroyltriglutamate methyltransferase (MHPGLUT2)
   S-Adenosyl-L-homocysteine + H+ + 5 Methyltetrahydropteroyltri L glutamate C25H36N8O12 <-> S-Adenosyl-L-methionine + Tetrahydropteroyltri L glutamate C24H34N8O12  (cytosol)

8. Ornithine transacetylase (ORNTAC), EC 2.3.1.35
   N2-Acetyl-L-ornithine + L-Glutamate <-> N-Acetyl-L-glutamate + Ornithine  (cytosol)
   Genes: Sphingobium_AP49_pacbio_PROKKA_02300
   Rhea 15349, 15350; KEGG R02282; MetaNetX MNXR102221

9. Ornithine carbamoyltransferase (OCBT_2)
   Carbamoyl phosphate + Ornithine <-> L-Citrulline + H+ + Phosphate  (cytosol)

10. Ornithine cyclodeaminase (ORNCD_2)
   Ornithine -> Ammonium + L-Proline  (cytosol)